Carbon metabolism - Pseudomonas mucidolens
KEGG pathway pmud01200
Organism: Pseudomonas mucidolens (Prokaryotes > Bacteria > other Gammaproteobacteria > Pseudomonas)
Derived from the reference map by orthology, which does not show that the pathway is active here.
Class: Pathway map

Carbon metabolism is the most basic aspect of life. This map presents an overall view of central carbon metabolism, where the number of carbons is shown for each compound denoted by a circle, excluding a cofactor (CoA, CoM, THF, or THMPT) that is replaced by an asterisk. The map contains carbon utilization pathways of glycolysis (map00010), pentose phosphate pathway (map00030), and citrate cycle (map00020), and six known carbon fixation pathways (map00710 and map00720) as well as some pathways of methane metabolism (map00680). The six carbon fixation pathways are: (1) reductive pentose phosphate cycle (Calvin cycle) in plants and cyanobacteria that perform oxygenic photosynthesis, (2) reductive citrate cycle in photosynthetic green sulfur bacteria and some chemolithoautotrophs, (3) 3-hydroxypropionate bi-cycle in photosynthetic green nonsulfur bacteria, two variants of 4-hydroxybutyrate pathways in Crenarchaeota called (4) hydroxypropionate-hydroxybutyrate cycle and (5) dicarboxylate-hydroxybutyrate cycle, and (6) reductive acetyl-CoA pathway in methanogenic bacteria.

[Pentose phosphate pathway (Pentose phosphate cycle) (module M00004, complete in this genome)]
(1) beta-D-Glucose 6-phosphate => D-Glucono-1,5-lactone 6-phosphate. beta-D-Glucose 6-phosphate + NADP+ <=> D-Glucono-1,5-lactone 6-phosphate + NADPH + H+ (R02736, EC 1.1.1.363, 1.1.1.49). Catalysed by glucose-6-phosphate 1-dehydrogenase: zwf_1 (NCTC8068_02650), zwf (NCTC8068_04017). Alternatively: beta-D-Glucose 6-phosphate + NAD+ <=> D-Glucono-1,5-lactone 6-phosphate + NADH + H+ (R10907, EC 1.1.1.363). Catalysed by glucose-6-phosphate 1-dehydrogenase: zwf_1, zwf.
(2) D-Glucono-1,5-lactone 6-phosphate => 6-Phospho-D-gluconate. D-Glucono-1,5-lactone 6-phosphate + H2O <=> 6-Phospho-D-gluconate (R02035, EC 3.1.1.31). Catalysed by 6-phosphogluconolactonase: pgl (NCTC8068_04016); 6-phosphogluconolactonase: pggL (NCTC8068_02785).
(3) 6-Phospho-D-gluconate => D-Ribulose 5-phosphate. 6-Phospho-D-gluconate + NADP+ <=> D-Ribulose 5-phosphate + CO2 + NADPH + H+ (R01528, EC 1.1.1.44). Catalysed by 6-phosphogluconate dehydrogenase: gnd (NCTC8068_02651). Alternatively: 6-Phospho-D-gluconate + NAD+ <=> D-Ribulose 5-phosphate + CO2 + NADH + H+ (R10221, EC 1.1.1.343). Catalysed by 6-phosphogluconate dehydrogenase: gnd.
(4) D-Ribulose 5-phosphate <=> D-Xylulose 5-phosphate (R01529, EC 5.1.3.1). Catalysed by ribulose-phosphate 3-epimerase: rpe (NCTC8068_04836).
(5) From the product of step 3: D-Ribulose 5-phosphate <=> D-Ribose 5-phosphate. D-Ribose 5-phosphate <=> D-Ribulose 5-phosphate (R01056, EC 5.3.1.6). Catalysed by ribose 5-phosphate isomerase A: rpiA (NCTC8068_05116); ribose 5-phosphate isomerase B: rpiB (NCTC8068_01990).
(6) D-Ribose 5-phosphate + D-Xylulose 5-phosphate <=> Sedoheptulose 7-phosphate + D-Glyceraldehyde 3-phosphate. Sedoheptulose 7-phosphate + D-Glyceraldehyde 3-phosphate <=> D-Ribose 5-phosphate + D-Xylulose 5-phosphate (R01641, EC 2.2.1.1). Catalysed by transketolase: dxs_1 (NCTC8068_01605), tktB_1 (NCTC8068_01606), dxs_2 (NCTC8068_02916), tktB_2 (NCTC8068_02917), tktB_3 (NCTC8068_03388), dxs_3 (NCTC8068_03389), tktA (NCTC8068_05001).
(7) Sedoheptulose 7-phosphate + D-Glyceraldehyde 3-phosphate <=> D-Erythrose 4-phosphate + D-Fructose 6-phosphate (R08575, EC 2.2.1.2). Catalysed by transaldolase: tal_1 (NCTC8068_02924), tal_2 (NCTC8068_03615).
(8) D-Erythrose 4-phosphate + D-Xylulose 5-phosphate <=> D-Fructose 6-phosphate + D-Glyceraldehyde 3-phosphate. D-Fructose 6-phosphate + D-Glyceraldehyde 3-phosphate <=> D-Erythrose 4-phosphate + D-Xylulose 5-phosphate (R01067, EC 2.2.1.1). Catalysed by transketolase: dxs_1, tktB_1, dxs_2, tktB_2, tktB_3, dxs_3, tktA.
(9) D-Fructose 6-phosphate <=> alpha-D-Glucose 6-phosphate. alpha-D-Glucose 6-phosphate <=> D-Fructose 6-phosphate (R13199, EC 5.3.1.9). Catalysed by glucose-6-phosphate isomerase: pgi (NCTC8068_00783).
(10) alpha-D-Glucose 6-phosphate <=> beta-D-Glucose 6-phosphate (R02739, EC 5.3.1.9). Catalysed by glucose-6-phosphate isomerase: pgi.

[Citrate cycle (TCA cycle, Krebs cycle) (module M00009, complete in this genome)]
(1) Acetyl-CoA + Oxaloacetate <=> Citrate. Citrate + CoA <=> Acetyl-CoA + H2O + Oxaloacetate (R00351, EC 2.3.3.1, 2.3.3.5). Catalysed by citrate synthase: gltA (NCTC8068_03727); 2-methylcitrate synthase: prpC (NCTC8068_01565).
(2) Citrate => Isocitrate. Citrate <=> cis-Aconitate + H2O (R01325, EC 4.2.1.3). Catalysed by aconitate hydratase: acnA (NCTC8068_01659); aconitate hydratase 2 / 2-methylisocitrate dehydratase: acnB (NCTC8068_02755). Then: Isocitrate <=> cis-Aconitate + H2O (R01900, EC 4.2.1.3). Catalysed by aconitate hydratase: acnA; aconitate hydratase 2 / 2-methylisocitrate dehydratase: acnB. Alternatively: Citrate <=> Isocitrate (R01324, EC 4.2.1.3). Catalysed by aconitate hydratase: acnA; aconitate hydratase 2 / 2-methylisocitrate dehydratase: acnB.
(3) Isocitrate => 2-Oxoglutarate. Isocitrate + NADP+ <=> Oxalosuccinate + NADPH + H+ (R01899, EC 1.1.1.42). Catalysed by isocitrate dehydrogenase: icd (NCTC8068_03061), icd2 (NCTC8068_03063). Then: Oxalosuccinate <=> 2-Oxoglutarate + CO2 (R00268, EC 1.1.1.42). Catalysed by isocitrate dehydrogenase: icd, icd2. Alternatively: Isocitrate + NADP+ <=> 2-Oxoglutarate + CO2 + NADPH + H+ (R00267, EC 1.1.1.42). Catalysed by isocitrate dehydrogenase: icd, icd2.
(4) 2-Oxoglutarate + Enzyme N6-(lipoyl)lysine => [Dihydrolipoyllysine-residue succinyltransferase] S-succinyldihydrolipoyllysine. 2-Oxoglutarate + Thiamin diphosphate <=> 3-Carboxy-1-hydroxypropyl-ThPP + CO2 (R00621, EC 1.2.4.2). Catalysed by 2-oxoglutarate dehydrogenase E1 component: sucA (NCTC8068_03721). Then: 3-Carboxy-1-hydroxypropyl-ThPP + Enzyme N6-(lipoyl)lysine <=> [Dihydrolipoyllysine-residue succinyltransferase] S-succinyldihydrolipoyllysine + Thiamin diphosphate (R03316, EC 1.2.4.2). Catalysed by 2-oxoglutarate dehydrogenase E1 component: sucA. Alternatively: 2-Oxoglutarate + Enzyme N6-(lipoyl)lysine <=> [Dihydrolipoyllysine-residue succinyltransferase] S-succinyldihydrolipoyllysine + CO2 (R01700, EC 1.2.4.2). Catalysed by 2-oxoglutarate dehydrogenase E1 component: sucA.
(5) [Dihydrolipoyllysine-residue succinyltransferase] S-succinyldihydrolipoyllysine => Succinyl-CoA + Enzyme N6-(dihydrolipoyl)lysine. Succinyl-CoA + Enzyme N6-(dihydrolipoyl)lysine <=> CoA + [Dihydrolipoyllysine-residue succinyltransferase] S-succinyldihydrolipoyllysine (R02570, EC 2.3.1.61). Catalysed by 2-oxoglutarate dehydrogenase E2 component (dihydrolipoamide succinyltransferase): sucB (NCTC8068_03720).
(6) Enzyme N6-(dihydrolipoyl)lysine => Enzyme N6-(lipoyl)lysine. Enzyme N6-(dihydrolipoyl)lysine + NAD+ <=> Enzyme N6-(lipoyl)lysine + NADH + H+ (R07618, EC 1.8.1.4). Catalysed by dihydrolipoyl dehydrogenase: bkdC (NCTC8068_03204), lpdG (NCTC8068_03719).
(7) Succinyl-CoA <=> Succinate. ATP + Succinate + CoA <=> ADP + Orthophosphate + Succinyl-CoA (R00405, EC 6.2.1.5). Catalysed by succinyl-CoA synthetase alpha subunit: sucD (NCTC8068_03716); succinyl-CoA synthetase beta subunit: sucC (NCTC8068_03717). Alternatively: Succinyl-CoA + Acetate <=> Acetyl-CoA + Succinate (R10343, EC 2.8.3.18). Catalysed by succinyl-CoA:acetate CoA-transferase: scpC (NCTC8068_00107).
(8) Succinate <=> Fumarate. Quinone + Succinate <=> Hydroquinone + Fumarate (R02164, EC 1.3.5.1). Catalysed by succinate dehydrogenase flavoprotein subunit: sdhA (NCTC8068_03724); succinate dehydrogenase iron-sulfur subunit: sdhB (NCTC8068_03723); succinate dehydrogenase cytochrome b subunit: sdhC (NCTC8068_03726); succinate dehydrogenase membrane anchor subunit: sdhD (NCTC8068_03725).
(9) Fumarate <=> (S)-Malate. (S)-Malate <=> Fumarate + H2O (R01082, EC 4.2.1.2). Catalysed by fumarate hydratase, class I: fumA (NCTC8068_04124); fumarate hydratase, class II: fumC-1 (NCTC8068_01746), fumC_2 (NCTC8068_04430).
(10) (S)-Malate => Oxaloacetate. (S)-Malate + Quinone <=> Oxaloacetate + Hydroquinone (R00361, EC 1.1.5.4). Catalysed by malate dehydrogenase (quinone): mqo_2 (NCTC8068_03524), mqo (NCTC8068_04401).

[Methylcitrate cycle (module M00982, complete in this genome)]
(1) Oxaloacetate + Propanoyl-CoA <=> 2-Methylcitrate. 2-Methylcitrate + CoA <=> Propanoyl-CoA + Oxaloacetate + H2O (R00931, EC 2.3.3.5). Catalysed by 2-methylcitrate synthase: prpC.
(2) 2-Methylcitrate => 2-Methyl-trans-aconitate. 2-Methylcitrate <=> 2-Methyl-trans-aconitate + H2O (R11263, EC 4.2.1.117). Catalysed by 2-methylcitrate dehydratase (2-methyl-trans-aconitate forming): acnD (NCTC8068_01566).
(3) 2-Methyl-trans-aconitate <=> (Z)-But-2-ene-1,2,3-tricarboxylate (R11264, EC 5.3.3.-). Catalysed by 2-methylaconitate isomerase: prpF (NCTC8068_01567).
* Alternative to steps 2-3: 2-Methylcitrate => (Z)-But-2-ene-1,2,3-tricarboxylate. 2-Methylcitrate <=> (Z)-But-2-ene-1,2,3-tricarboxylate + H2O (R04424, EC 4.2.1.79). Catalysed by 2-methylcitrate dehydratase: prpD (NCTC8068_01568).
(4) (Z)-But-2-ene-1,2,3-tricarboxylate <=> (2S,3R)-3-Hydroxybutane-1,2,3-tricarboxylate. (2S,3R)-3-Hydroxybutane-1,2,3-tricarboxylate <=> (Z)-But-2-ene-1,2,3-tricarboxylate + H2O (R04425, EC 4.2.1.99). Catalysed by aconitate hydratase 2 / 2-methylisocitrate dehydratase: acnB; aconitate hydratase A / 2-methylisocitrate dehydratase: acnA.
(5) (2S,3R)-3-Hydroxybutane-1,2,3-tricarboxylate <=> Succinate. (2S,3R)-3-Hydroxybutane-1,2,3-tricarboxylate <=> Pyruvate + Succinate (R00409, EC 4.1.3.30). Catalysed by isocitrate/methylisocitrate lyase: aceA (NCTC8068_03071); methylisocitrate lyase: prpB (NCTC8068_01564).
(6) Succinate <=> Fumarate. Reaction R02164 (sdhA, sdhB, sdhC, sdhD), as in step 8 of module M00009.
(7) Fumarate <=> (S)-Malate. Reaction R01082 (fumA, fumC-1, fumC_2), as in step 9 of module M00009.
(8) (S)-Malate => Oxaloacetate. Reaction R00361 (mqo_2, mqo), as in step 10 of module M00009.

[Glycolysis, core module involving three-carbon compounds (module M00002, complete in this genome)]
(1) Glycerone phosphate <=> D-Glyceraldehyde 3-phosphate. D-Glyceraldehyde 3-phosphate <=> Glycerone phosphate (R01015, EC 5.3.1.1). Catalysed by triosephosphate isomerase (TIM): tpiA (NCTC8068_00768).
(2) D-Glyceraldehyde 3-phosphate <=> 3-Phospho-D-glyceroyl phosphate. D-Glyceraldehyde 3-phosphate + Orthophosphate + NAD+ <=> 3-Phospho-D-glyceroyl phosphate + NADH + H+ (R01061, EC 1.2.1.12). Catalysed by glyceraldehyde 3-phosphate dehydrogenase (phosphorylating): gap (NCTC8068_03634), gap2 (NCTC8068_04137).
(3) 3-Phospho-D-glyceroyl phosphate <=> 3-Phospho-D-glycerate. ATP + 3-Phospho-D-glycerate <=> ADP + 3-Phospho-D-glyceroyl phosphate (R01512, EC 2.7.2.3). Catalysed by phosphoglycerate kinase: pgk (NCTC8068_04999).
(4) 3-Phospho-D-glycerate <=> 2-Phospho-D-glycerate. 2-Phospho-D-glycerate <=> 3-Phospho-D-glycerate (R01518, EC 5.4.2.12). Catalysed by 2,3-bisphosphoglycerate-independent phosphoglycerate mutase: gpmI (NCTC8068_00343).
(5) 2-Phospho-D-glycerate <=> Phosphoenolpyruvate. 2-Phospho-D-glycerate <=> Phosphoenolpyruvate + H2O (R00658, EC 4.2.1.11). Catalysed by enolase 1/2/3: eno (NCTC8068_01203).
(6) Phosphoenolpyruvate => Pyruvate. ATP + Pyruvate <=> ADP + Phosphoenolpyruvate (R00200, EC 2.7.1.40). Catalysed by pyruvate kinase: pyk (NCTC8068_03744), pykA (NCTC8068_04121).

[Entner-Doudoroff pathway, glucose-6P => glyceraldehyde-3P + pyruvate (module M00008, complete in this genome)]
(1) beta-D-Glucose 6-phosphate => D-Glucono-1,5-lactone 6-phosphate. Reaction R02736 (zwf_1, zwf), as in step 1 of module M00004.
(2) D-Glucono-1,5-lactone 6-phosphate => 6-Phospho-D-gluconate. Reaction R02035 (pgl, pggL), as in step 2 of module M00004.
(3) 6-Phospho-D-gluconate => 2-Dehydro-3-deoxy-6-phospho-D-gluconate. 6-Phospho-D-gluconate <=> 2-Dehydro-3-deoxy-6-phospho-D-gluconate + H2O (R02036, EC 4.2.1.12). Catalysed by phosphogluconate dehydratase: ilvD_2 (NCTC8068_04136).
(4) 2-Dehydro-3-deoxy-6-phospho-D-gluconate <=> D-Glyceraldehyde 3-phosphate + Pyruvate (R05605, EC 4.1.2.14). Catalysed by 2-dehydro-3-deoxyphosphogluconate aldolase / (4S)-4-hydroxy-2-oxoglutarate aldolase: eda (NCTC8068_04015).

[Glycine cleavage system (module M00621, complete in this genome)]
(1) Glycine + Lipoylprotein <=> [Protein]-S8-aminomethyldihydrolipoyllysine + CO2 (R03425, EC 1.4.4.2). Catalysed by glycine cleavage system P protein (glycine dehydrogenase): gcvP1 (NCTC8068_04064).
(2) [Protein]-S8-aminomethyldihydrolipoyllysine + Tetrahydrofolate <=> Dihydrolipoylprotein + 5,10-Methylenetetrahydrofolate + Ammonia (R04125, EC 2.1.2.10). Catalysed by glycine cleavage system T protein (aminomethyltransferase): gcvT_1 (NCTC8068_04066), gcvT_2 (NCTC8068_05163).
(3) Dihydrolipoylprotein => Lipoylprotein. Dihydrolipoylprotein + NAD+ <=> Lipoylprotein + NADH + H+ (R03815, EC 1.8.1.4). Catalysed by dihydrolipoyl dehydrogenase: bkdC, lpdG.
(4) From the substrate of step 2: Glycine + Tetrahydrofolate => Ammonia + 5,10-Methylenetetrahydrofolate. Glycine + Tetrahydrofolate + NAD+ <=> 5,10-Methylenetetrahydrofolate + Ammonia + CO2 + NADH + H+ (R01221, EC 1.4.1.27). Catalysed by glycine cleavage system P protein (glycine dehydrogenase): gcvP1; dihydrolipoyl dehydrogenase: bkdC, lpdG; glycine cleavage system T protein (aminomethyltransferase): gcvT_1, gcvT_2; glycine cleavage system H protein: gcvH_1 (NCTC8068_04063), gcvH (NCTC8068_05162).

[Serine biosynthesis, glycerate-3P => serine (module M00020, complete in this genome)]
(1) 3-Phospho-D-glycerate => 3-Phosphonooxypyruvate. 3-Phospho-D-glycerate + NAD+ <=> 3-Phosphonooxypyruvate + NADH + H+ (R01513, EC 1.1.1.95). Catalysed by D-3-phosphoglycerate dehydrogenase / 2-oxoglutarate reductase: serA (NCTC8068_05122).
(2) 3-Phosphonooxypyruvate => O-Phospho-L-serine. O-Phospho-L-serine + 2-Oxoglutarate <=> 3-Phosphonooxypyruvate + L-Glutamate (R04173, EC 2.6.1.52). Catalysed by phosphoserine aminotransferase: serC (NCTC8068_01762).
(3) O-Phospho-L-serine => L-Serine. O-Phospho-L-serine + H2O <=> L-Serine + Orthophosphate (R00582, EC 3.1.3.3). Catalysed by phosphoserine phosphatase: serB_1 (NCTC8068_00505); phosphoserine / homoserine phosphotransferase: NCTC8068_01556.

[Cysteine biosynthesis, serine => cysteine (module M00021, complete in this genome)]
(1) L-Serine => O-Acetyl-L-serine. L-Serine + Acetyl-CoA <=> O-Acetyl-L-serine + CoA (R00586, EC 2.3.1.30). Catalysed by serine O-acetyltransferase: cysE_1 (NCTC8068_01051), cysE_2 (NCTC8068_01570).
(2) O-Acetyl-L-serine + Hydrogen sulfide => L-Cysteine. O-Acetyl-L-serine + Hydrogen sulfide <=> L-Cysteine + Acetate (R00897, EC 2.5.1.47). Catalysed by cysteine synthase: cysK_1 (NCTC8068_01241), cysK_2 (NCTC8068_01414), cysK_3 (NCTC8068_01571).

[Reductive pentose phosphate cycle (Calvin cycle) (module M00165, partly present)]
(1) CO2 + D-Ribulose 1,5-bisphosphate => 3-Phospho-D-glycerate. Reaction R00024. No gene is listed for this step.
(2) 3-Phospho-D-glycerate <=> 3-Phospho-D-glyceroyl phosphate. Reaction R01512 (pgk), as in step 3 of module M00002.
(3) 3-Phospho-D-glyceroyl phosphate <=> D-Glyceraldehyde 3-phosphate. Reaction R01061 (gap, gap2), as in step 2 of module M00002.
(4) D-Glyceraldehyde 3-phosphate <=> Glycerone phosphate. Reaction R01015 (tpiA), as in step 1 of module M00002.
(5) D-Glyceraldehyde 3-phosphate + Glycerone phosphate <=> D-Fructose 1,6-bisphosphate. D-Fructose 1,6-bisphosphate <=> Glycerone phosphate + D-Glyceraldehyde 3-phosphate (R01068, EC 4.1.2.13). Catalysed by fructose-bisphosphate aldolase, class II: fda (NCTC8068_04996).
(6) D-Fructose 1,6-bisphosphate => D-Fructose 6-phosphate. D-Fructose 1,6-bisphosphate + H2O <=> D-Fructose 6-phosphate + Orthophosphate (R00762, EC 3.1.3.11). Catalysed by fructose-1,6-bisphosphatase I: fbp_1 (NCTC8068_00362).
(7) D-Fructose 6-phosphate + D-Glyceraldehyde 3-phosphate <=> D-Erythrose 4-phosphate + D-Xylulose 5-phosphate. Reaction R01067 (dxs_1, tktB_1, dxs_2, tktB_2, tktB_3, dxs_3, tktA), as in step 8 of module M00004.
(8) D-Erythrose 4-phosphate + Glycerone phosphate => Sedoheptulose 1,7-bisphosphate. Sedoheptulose 1,7-bisphosphate <=> Glycerone phosphate + D-Erythrose 4-phosphate (R01829, EC 4.1.2.13). Catalysed by fructose-bisphosphate aldolase, class II: fda.
(9) From the product of step 7: D-Erythrose 4-phosphate + D-Fructose 6-phosphate <=> Sedoheptulose 7-phosphate + D-Glyceraldehyde 3-phosphate. Reaction R08575 (tal_1, tal_2), as in step 7 of module M00004.
(10) From the product of step 8: Sedoheptulose 1,7-bisphosphate => Sedoheptulose 7-phosphate. Reaction R01845. No gene is listed for this step.
(11) Sedoheptulose 7-phosphate + D-Glyceraldehyde 3-phosphate <=> D-Ribose 5-phosphate + D-Xylulose 5-phosphate. Reaction R01641 (dxs_1, tktB_1, dxs_2, tktB_2, tktB_3, dxs_3, tktA), as in step 6 of module M00004.
(12) D-Ribose 5-phosphate <=> D-Ribulose 5-phosphate. Reaction R01056 (rpiA, rpiB), as in step 5 of module M00004.
(13) From the product of step 11: D-Xylulose 5-phosphate <=> D-Ribulose 5-phosphate. Reaction R01529 (rpe), as in step 4 of module M00004.
(14) D-Ribulose 5-phosphate => D-Ribulose 1,5-bisphosphate. Reaction R01523. No gene is listed for this step.

[Formaldehyde assimilation, serine pathway (module M00346, partly present)]
(1) Glycine => L-Serine. 5,10-Methylenetetrahydrofolate + Glycine + H2O <=> Tetrahydrofolate + L-Serine (R00945, EC 2.1.2.1). Catalysed by glycine hydroxymethyltransferase: glyA (NCTC8068_04556), glyA2 (NCTC8068_04947).
(2) L-Serine => Hydroxypyruvate. Reaction R00588. No gene is listed for this step.
(3) Hydroxypyruvate => D-Glycerate. D-Glycerate + NAD+ <=> Hydroxypyruvate + NADH + H+ (R01388, EC 1.1.1.29). Catalysed by glycerate dehydrogenase: hprA (NCTC8068_04389).
(4) D-Glycerate => 2-Phospho-D-glycerate. D-Glycerate + ATP <=> 2-Phospho-D-glycerate + ADP (R08572, EC 2.7.1.165). Catalysed by glycerate 2-kinase: ttuD (NCTC8068_03743).
(5) 2-Phospho-D-glycerate <=> Phosphoenolpyruvate. Reaction R00658 (eno), as in step 5 of module M00002.
(6) Phosphoenolpyruvate => Oxaloacetate. Orthophosphate + Oxaloacetate <=> H2O + Phosphoenolpyruvate + CO2 (R00345, EC 4.1.1.31). Catalysed by phosphoenolpyruvate carboxylase: ppc (NCTC8068_01152).
(7) Oxaloacetate <=> (S)-Malate. Reaction R00342. No gene is listed for this step.
(8) (S)-Malate => L-Malyl-CoA. Reaction R01256. No gene is listed for this step.
(9) L-Malyl-CoA <=> Glyoxylate. Reaction R00473. No gene is listed for this step.
(10) Glyoxylate => Glycine. Reaction R00588. No gene is listed for this step.

[Glyoxylate cycle (module M00012, partly present)]
(1) Acetyl-CoA + Oxaloacetate <=> Citrate. Reaction R00351 (gltA, prpC), as in step 1 of module M00009.
(2) Citrate => cis-Aconitate. Reaction R01325 (acnA, acnB), as in step 2 of module M00009.
(3) cis-Aconitate => Isocitrate. Reaction R01900 (acnA, acnB), as in step 2 of module M00009.
(4) Isocitrate => Glyoxylate. Isocitrate <=> Succinate + Glyoxylate (R00479, EC 4.1.3.1). Catalysed by isocitrate/methylisocitrate lyase: aceA.
(5) Acetyl-CoA + Glyoxylate <=> (S)-Malate. (S)-Malate + CoA <=> Acetyl-CoA + H2O + Glyoxylate (R00472, EC 2.3.3.9). Catalysed by malate synthase: glcB (NCTC8068_04923).
(6) (S)-Malate <=> Oxaloacetate. Reaction R00342. No gene is listed for this step.

[Further reactions]
* Acetyl-CoA => Malonyl-CoA. ATP + Acetyl-CoA + HCO3- <=> ADP + Orthophosphate + Malonyl-CoA (R00742, EC 6.4.1.2). Catalysed by acetyl-CoA carboxylase, biotin carboxylase subunit: accC_2 (NCTC8068_00619); acetyl-CoA carboxylase carboxyl transferase subunit alpha: accA (NCTC8068_01199); acetyl-CoA carboxylase carboxyl transferase subunit beta: accD (NCTC8068_03450); acetyl-CoA carboxylase biotin carboxyl carrier protein: accB (NCTC8068_00620).
* 3-Hydroxypropionyl-CoA => Propenoyl-CoA. 3-Hydroxypropionyl-CoA <=> Propenoyl-CoA + H2O (R03045, EC 4.2.1.17). Catalysed by 3-hydroxyacyl-CoA dehydrogenase / enoyl-CoA hydratase / 3-hydroxybutyryl-CoA epimerase: fadJ (NCTC8068_01504); 3-hydroxyacyl-CoA dehydrogenase / enoyl-CoA hydratase / 3-hydroxybutyryl-CoA epimerase / enoyl-CoA isomerase: fadB (NCTC8068_01670).
* 2-Methylfumaryl-CoA <=> 3-Methylfumaryl-CoA (R09283, EC 5.4.1.3). Catalysed by 2-methylfumaryl-CoA isomerase: frc_4 (NCTC8068_02062).
* Crotonoyl-CoA <=> (S)-3-Hydroxybutanoyl-CoA. (S)-3-Hydroxybutanoyl-CoA <=> Crotonoyl-CoA + H2O (R03026, EC 4.2.1.17). Catalysed by 3-hydroxyacyl-CoA dehydrogenase / enoyl-CoA hydratase / 3-hydroxybutyryl-CoA epimerase: fadJ; 3-hydroxyacyl-CoA dehydrogenase / enoyl-CoA hydratase / 3-hydroxybutyryl-CoA epimerase / enoyl-CoA isomerase: fadB.
* (S)-3-Hydroxybutanoyl-CoA <=> Acetoacetyl-CoA. (S)-3-Hydroxybutanoyl-CoA + NAD+ <=> Acetoacetyl-CoA + NADH + H+ (R01975, EC 1.1.1.35). Catalysed by 3-hydroxyacyl-CoA dehydrogenase / enoyl-CoA hydratase / 3-hydroxybutyryl-CoA epimerase: fadJ; 3-hydroxyacyl-CoA dehydrogenase / enoyl-CoA hydratase / 3-hydroxybutyryl-CoA epimerase / enoyl-CoA isomerase: fadB.
* Acetoacetyl-CoA <=> Acetyl-CoA. 2 Acetyl-CoA <=> CoA + Acetoacetyl-CoA (R00238, EC 2.3.1.9). Catalysed by acetyl-CoA C-acetyltransferase: fadI (NCTC8068_00640), fadA_1 (NCTC8068_01503), thlA_1 (NCTC8068_02306), fadI2 (NCTC8068_02795), thlA_2 (NCTC8068_03229).
* Pyruvate => Phosphoenolpyruvate. ATP + Pyruvate + H2O <=> AMP + Phosphoenolpyruvate + Orthophosphate (R00199, EC 2.7.9.2). Catalysed by pyruvate, water dikinase: ppsA (NCTC8068_01576).
* (R)-3-Hydroxybutanoyl-CoA <=> Crotonoyl-CoA. (R)-3-Hydroxybutanoyl-CoA <=> Crotonoyl-CoA + H2O (R03027, EC 4.2.1.55). Catalysed by 3-hydroxybutyryl-CoA dehydratase: phaJ_2 (NCTC8068_04011).
* Pyruvate => Oxaloacetate. ATP + Pyruvate + HCO3- <=> ADP + Orthophosphate + Oxaloacetate (R00344, EC 6.4.1.1). Catalysed by pyruvate carboxylase subunit A: cfiB (NCTC8068_05377); pyruvate carboxylase subunit B: cfiA (NCTC8068_05376).
* alpha-D-Glucose => alpha-D-Glucose 6-phosphate. ATP + alpha-D-Glucose <=> ADP + alpha-D-Glucose 6-phosphate (R01786, EC 2.7.1.2). Catalysed by glucokinase: glk (NCTC8068_04135).
* Hydrogen peroxide => Oxygen. 2 Hydrogen peroxide <=> Oxygen + 2 H2O (R00009, EC 1.11.1.6). Catalysed by catalase: katE (NCTC8068_00069), srpA (NCTC8068_03131), katB (NCTC8068_04563), katA (NCTC8068_04762).
* Acetyl phosphate <=> Acetyl-CoA. Acetyl-CoA + Orthophosphate <=> CoA + Acetyl phosphate (R00230, EC 2.3.1.8). Catalysed by phosphate acetyltransferase: pta (NCTC8068_00943).
* Acetate => Acetyl-CoA. ATP + Acetate + CoA <=> AMP + Diphosphate + Acetyl-CoA (R00235, EC 6.2.1.1). Catalysed by acetyl-CoA synthetase: acsA_2 (NCTC8068_00782), acs (NCTC8068_02304), acsA_1 (NCTC8068_03965).
* 10-Formyltetrahydrofolate => 5,10-Methenyltetrahydrofolate. 5,10-Methenyltetrahydrofolate + H2O <=> 10-Formyltetrahydrofolate + H+ (R01655, EC 3.5.4.9). Catalysed by methylenetetrahydrofolate dehydrogenase (NADP+) / methenyltetrahydrofolate cyclohydrolase: folD (NCTC8068_03160).
* 5,10-Methenyltetrahydrofolate => 5,10-Methylenetetrahydrofolate. 5,10-Methylenetetrahydrofolate + NADP+ <=> 5,10-Methenyltetrahydrofolate + NADPH (R01220, EC 1.5.1.5). Catalysed by methylenetetrahydrofolate dehydrogenase (NADP+) / methenyltetrahydrofolate cyclohydrolase: folD.
* 5,10-Methylenetetrahydrofolate => 5-Methyltetrahydrofolate. 5-Methyltetrahydrofolate + NAD+ <=> 5,10-Methylenetetrahydrofolate + NADH + H+ (R07168, EC 1.5.1.54). Catalysed by methylenetetrahydrofolate reductase (NADH): metF (NCTC8068_05014).
* Propanoyl-CoA => Propenoyl-CoA. Electron-transferring flavoprotein + Propanoyl-CoA <=> Reduced electron-transferring flavoprotein + Propenoyl-CoA (R04432, EC 1.3.8.1). Catalysed by butyryl-CoA dehydrogenase: NCTC8068_02307.
* 3-Oxopropanoate => Acetyl-CoA. 3-Oxopropanoate + CoA + NAD+ <=> Acetyl-CoA + CO2 + NADH + H+ (R00705, EC 1.2.1.18, 1.2.1.27). Catalysed by malonate-semialdehyde dehydrogenase (acetylating) / methylmalonate-semialdehyde dehydrogenase: mmsA_1 (NCTC8068_00662), mmsA_2 (NCTC8068_00675), mmsA_3 (NCTC8068_02117), mmsA_4 (NCTC8068_02988).
* 3-Oxopropanoate => Acetyl-CoA. 3-Oxopropanoate + CoA + NADP+ <=> Acetyl-CoA + CO2 + NADPH + H+ (R00706, EC 1.2.1.18). Catalysed by malonate-semialdehyde dehydrogenase (acetylating) / methylmalonate-semialdehyde dehydrogenase: mmsA_1, mmsA_2, mmsA_3, mmsA_4.
* 2-Dehydro-3-deoxy-D-gluconate => 2-Dehydro-3-deoxy-6-phospho-D-gluconate. ATP + 2-Dehydro-3-deoxy-D-gluconate <=> ADP + 2-Dehydro-3-deoxy-6-phospho-D-gluconate (R01541, EC 2.7.1.45). Catalysed by 2-dehydro-3-deoxygluconokinase: iolC_1 (NCTC8068_02002).
* Oxaloacetate => Phosphoenolpyruvate. ATP + Oxaloacetate <=> ADP + Phosphoenolpyruvate + CO2 (R00341, EC 4.1.1.49). Catalysed by phosphoenolpyruvate carboxykinase (ATP): pckA (NCTC8068_00268).
* (S)-Malate <=> Pyruvate + CO2. (S)-Malate + NADP+ <=> Pyruvate + CO2 + NADPH + H+ (R00216, EC 1.1.1.40). Catalysed by malate dehydrogenase (oxaloacetate-decarboxylating)(NADP+): maeB (NCTC8068_00413).
* D-Ribose 5-phosphate <=> 5-Phospho-alpha-D-ribose 1-diphosphate. ATP + D-Ribose 5-phosphate <=> AMP + 5-Phospho-alpha-D-ribose 1-diphosphate (R01049, EC 2.7.6.1). Catalysed by ribose-phosphate pyrophosphokinase: prs (NCTC8068_00917).
* Pyruvate => Acetyl-CoA. Pyruvate + CoA + NAD+ <=> Acetyl-CoA + CO2 + NADH + H+ (R00209, EC 1.2.1.104). Catalysed by pyruvate dehydrogenase E1 component: aceE (NCTC8068_00467); dihydrolipoyl dehydrogenase: bkdC, lpdG; pyruvate dehydrogenase E2 component (dihydrolipoyllysine-residue acetyltransferase): aceF (NCTC8068_00466).
* Crotonoyl-CoA => Butanoyl-CoA. Butanoyl-CoA + NAD+ <=> Crotonoyl-CoA + NADH + H+ (R01171, EC 1.3.1.44). Catalysed by enoyl-[acyl-carrier protein] reductase / trans-2-enoyl-CoA reductase (NAD+): NCTC8068_03521.
* Butanoyl-CoA => Crotonoyl-CoA. Butanoyl-CoA + FAD <=> FADH2 + Crotonoyl-CoA (R01175, EC 1.3.8.1). Catalysed by butyryl-CoA dehydrogenase: NCTC8068_02307.
* (S)-3-Hydroxybutanoyl-CoA <=> Acetoacetyl-CoA. (S)-3-Hydroxybutanoyl-CoA + NADP+ <=> Acetoacetyl-CoA + NADPH + H+ (R01976, EC 1.1.1.157). Catalysed by 3-hydroxybutyryl-CoA dehydrogenase: paaH_1 (NCTC8068_03332).
* D-Glyceraldehyde 3-phosphate => 3-Phospho-D-glycerate. D-Glyceraldehyde 3-phosphate + NADP+ + H2O <=> 3-Phospho-D-glycerate + NADPH + H+ (R01058, EC 1.2.1.9). Catalysed by glyceraldehyde-3-phosphate dehydrogenase (NADP+): gapN (NCTC8068_02819).
* 2-Oxoglutarate => Succinyl-CoA. 2-Oxoglutarate + CoA + NAD+ <=> Succinyl-CoA + CO2 + NADH + H+ (R08549, EC 1.2.1.105). Catalysed by 2-oxoglutarate dehydrogenase E1 component: sucA; dihydrolipoyl dehydrogenase: bkdC, lpdG; 2-oxoglutarate dehydrogenase E2 component (dihydrolipoamide succinyltransferase): sucB.
* alpha-D-Glucose 6-phosphate <=> beta-D-Fructose 6-phosphate (R02740, EC 5.3.1.9). Catalysed by glucose-6-phosphate isomerase: pgi.
* L-Serine => Ammonia + Pyruvate. L-Serine <=> Pyruvate + Ammonia (R00220, EC 4.3.1.17, 4.3.1.19). Catalysed by L-serine dehydratase: sdaB (NCTC8068_00984), sdaA (NCTC8068_04065), tdcG (NCTC8068_04973); threonine dehydratase: tdcB_1 (NCTC8068_02382), ilvA_1 (NCTC8068_02610), tdcB_2 (NCTC8068_04707), ilvA_2 (NCTC8068_05115).
* D-Gluconic acid => 6-Phospho-D-gluconate. ATP + D-Gluconic acid <=> ADP + 6-Phospho-D-gluconate (R01737, EC 2.7.1.12). Catalysed by gluconokinase: gntK (NCTC8068_03998).
* Formaldehyde => Formate. S-Formylglutathione + H2O <=> Formate + Glutathione (R00527, EC 3.1.2.12). Catalysed by S-formylglutathione hydrolase: yeiG (NCTC8068_01208).
* Formaldehyde => Formate. Formaldehyde + NAD+ + H2O <=> Formate + NADH + H+ (R00604, EC 1.2.1.46). Catalysed by glutathione-independent formaldehyde dehydrogenase: fdhA (NCTC8068_04941).
* Formaldehyde => Formate. S-(Hydroxymethyl)glutathione + NAD+ <=> S-Formylglutathione + NADH + H+ (R06983, EC 1.1.1.284). Catalysed by S-(hydroxymethyl)glutathione dehydrogenase / alcohol dehydrogenase: frmA (NCTC8068_01207).
* Formaldehyde => 5,10-Methylenetetrahydromethanopterin. 5,6,7,8-Tetrahydromethanopterin + Formaldehyde <=> 5,10-Methylenetetrahydromethanopterin + H2O (R08058, EC 4.2.1.147). Catalysed by 5,6,7,8-tetrahydromethanopterin hydro-lyase: fae (NCTC8068_02513).
* Formamide => Formate + Ammonia. Formamide + H2O <=> Formate + Ammonia (R00524, EC 3.5.1.49). Catalysed by formamidase: NCTC8068_04872.
* Links beta-D-Glucose and D-Glucono-1,5-lactone. beta-D-Glucose + NAD+ <=> D-Glucono-1,5-lactone + NADH + H+ (R01520, EC 1.1.1.47). Catalysed by glucose 1-dehydrogenase: gdh (NCTC8068_01927).
* Links beta-D-Glucose and D-Glucono-1,5-lactone. beta-D-Glucose + NADP+ <=> D-Glucono-1,5-lactone + NADPH + H+ (R01521, EC 1.1.1.47). Catalysed by glucose 1-dehydrogenase: gdh.

[Modules complete in this genome]
* Serine biosynthesis, glycerate-3P => serine (M00020)
* Cysteine biosynthesis, serine => cysteine (M00021)
* Citrate cycle, first carbon oxidation, oxaloacetate => 2-oxoglutarate (M00010)
* Citrate cycle, second carbon oxidation, 2-oxoglutarate => oxaloacetate (M00011)
* Glycolysis, core module involving three-carbon compounds (M00002)
* Pentose phosphate pathway (Pentose phosphate cycle) (M00004)
* PRPP biosynthesis, ribose-5P => PRPP (M00005)
* Pentose phosphate pathway, oxidative phase, glucose-6P => ribulose-5P (M00006)
* Pentose phosphate pathway, non-oxidative phase, fructose-6P => ribose-5P (M00007)
* Entner-Doudoroff pathway, glucose-6P => glyceraldehyde-3P + pyruvate (M00008)
* Citrate cycle (TCA cycle, Krebs cycle) (M00009)
* Glycine cleavage system (M00621)
* Pyruvate oxidation, pyruvate => acetyl-CoA (M00307)
* Methylcitrate cycle (M00982)
